One subsystem of AGORA2 Fusobacterium nucleatum subsp nucleatum ATCC 25586, a genome-scale metabolic model of Fusobacterium nucleatum subsp nucleatum ATCC 25586, version 2.01: 3 reactions and 3 genes.

1. Fucokinase, EC 2.7.1.52
   ATP + L-fucose => ADP + L-Fucose 1-phosphate + H+  (cytosol)
   Genes: g.191.peg.1067

2. Mannose-6-Phosphate Isomerase, EC 5.3.1.8
   D-Mannose 6-phosphate <=> D-Fructose 6-phosphate  (cytosol)
   Genes: g.191.peg.112

3. xylose isomerase, EC 5.3.1.5
   D-glucose <=> D-Fructose  (cytosol)
   Genes: g.191.peg.1716

Subsystem: Fructose and mannose metabolism